Pyruvate metabolism - Gordonia sp. JH63
KEGG pathway goj00620
Organism: Gordonia sp. JH63 (Prokaryotes > Bacteria > Actinomycetota > Gordonia)
Projected from a reference pathway through KEGG orthologs, so not all of it need apply to this organism.
Class: Metabolism > Carbohydrate metabolism

Pyruvate oxidation, pyruvate => acetyl-CoA (module M00307, complete in this genome)
1) Pyruvate + Thiamin diphosphate => 2-(alpha-Hydroxyethyl)thiamine diphosphate. Pyruvate + Thiamin diphosphate <=> 2-(alpha-Hydroxyethyl)thiamine diphosphate + CO2 (R00014, EC 1.2.4.1). Catalysed by pyruvate dehydrogenase E1 component: aceE (GR168_15025).
2) 2-(alpha-Hydroxyethyl)thiamine diphosphate + Enzyme N6-(lipoyl)lysine <=> [Dihydrolipoyllysine-residue acetyltransferase] S-acetyldihydrolipoyllysine + Thiamin diphosphate (R03270, EC 1.2.4.1). Catalysed by pyruvate dehydrogenase E1 component: aceE.
3) [Dihydrolipoyllysine-residue acetyltransferase] S-acetyldihydrolipoyllysine <=> Acetyl-CoA + Enzyme N6-(dihydrolipoyl)lysine. Acetyl-CoA + Enzyme N6-(dihydrolipoyl)lysine <=> CoA + [Dihydrolipoyllysine-residue acetyltransferase] S-acetyldihydrolipoyllysine (R02569, EC 2.3.1.12). Catalysed by pyruvate dehydrogenase E2 component (dihydrolipoyllysine-residue acetyltransferase): sucB (GR168_14770).
- Alternative to steps 1-3: Pyruvate => Acetyl-CoA. Pyruvate + CoA + NAD+ <=> Acetyl-CoA + CO2 + NADH + H+ (R00209, EC 1.2.1.104). Catalysed by pyruvate dehydrogenase E1 component: aceE; dihydrolipoyl dehydrogenase: lpdA (GR168_03505), lpdA (GR168_21965); pyruvate dehydrogenase E2 component (dihydrolipoyllysine-residue acetyltransferase): sucB.
4) Enzyme N6-(dihydrolipoyl)lysine <=> Enzyme N6-(lipoyl)lysine. Enzyme N6-(dihydrolipoyl)lysine + NAD+ <=> Enzyme N6-(lipoyl)lysine + NADH + H+ (R07618, EC 1.8.1.4). Catalysed by dihydrolipoyl dehydrogenase: lpdA.

Phosphate acetyltransferase-acetate kinase pathway, acetyl-CoA => acetate (module M00579, complete in this genome)
1) Acetyl-CoA <=> Acetyl phosphate. Acetyl-CoA + Orthophosphate <=> CoA + Acetyl phosphate (R00230, EC 2.3.1.8). Catalysed by phosphate acetyltransferase: GR168_20685.
2) Acetyl phosphate <=> Acetate. ATP + Acetate <=> ADP + Acetyl phosphate (R00315, EC 2.7.2.1). Catalysed by acetate kinase: GR168_20680.

CAM (Crassulacean acid metabolism), dark (module M00168, complete in this genome)
1) Phosphoenolpyruvate + CO2 => Oxaloacetate. Orthophosphate + Oxaloacetate <=> H2O + Phosphoenolpyruvate + CO2 (R00345, EC 4.1.1.31). Catalysed by phosphoenolpyruvate carboxylase: GR168_11245.
2) Oxaloacetate <=> (S)-Malate. (S)-Malate + NAD+ <=> Oxaloacetate + NADH + H+ (R00342, EC 1.1.1.37). Catalysed by malate dehydrogenase: GR168_13330.

Further reactions
- Phosphoenolpyruvate => Pyruvate. ATP + Pyruvate <=> ADP + Phosphoenolpyruvate (R00200, EC 2.7.1.40). Catalysed by pyruvate kinase: pyk (GR168_14135), GR168_15190.
- Acetyl phosphate => Acetate. Acetyl phosphate + H2O <=> Acetate + Orthophosphate (R00317, EC 3.6.1.7). Catalysed by acylphosphatase: GR168_09830.
- Acetate <=> Acetyl adenylate. ATP + Acetate <=> Diphosphate + Acetyl adenylate (R00316, EC 6.2.1.1). Catalysed by acetyl-CoA synthetase: GR168_00835, acs (GR168_02600).
- Acetyl adenylate <=> Acetyl-CoA. Acetyl adenylate + CoA <=> AMP + Acetyl-CoA (R00236, EC 6.2.1.1). Catalysed by acetyl-CoA synthetase: GR168_00835, acs.
- Acetyl-CoA => Acetoacetyl-CoA. 2 Acetyl-CoA <=> CoA + Acetoacetyl-CoA (R00238, EC 2.3.1.9). Catalysed by acetyl-CoA C-acetyltransferase: GR168_07035, GR168_07560, GR168_09175, GR168_16140, GR168_18680, GR168_19760, GR168_20835, GR168_21115.
- Acetyl-CoA => (S)-Malate. (S)-Malate + CoA <=> Acetyl-CoA + H2O + Glyoxylate (R00472, EC 2.3.3.9). Catalysed by malate synthase: GR168_13265.
- (S)-Malate <=> Pyruvate. (S)-Malate + NAD+ <=> Pyruvate + CO2 + NADH + H+ (R00214, EC 1.1.1.38). Catalysed by malate dehydrogenase (oxaloacetate-decarboxylating): GR168_02855.
- Pyruvate => Oxaloacetate. ATP + Pyruvate + HCO3- <=> ADP + Orthophosphate + Oxaloacetate (R00344, EC 6.4.1.1). Catalysed by pyruvate carboxylase: GR168_08405, GR168_21930.
- Pyruvate => Acetate. Pyruvate + Ubiquinone + H2O <=> Acetate + Ubiquinol + CO2 (R03145, EC 1.2.5.1). Catalysed by pyruvate dehydrogenase (quinone): poxB (GR168_13410).
- Acetyl-CoA => Malonyl-CoA. ATP + Acetyl-CoA + HCO3- <=> ADP + Orthophosphate + Malonyl-CoA (R00742, EC 6.4.1.2). Catalysed by acetyl-CoA carboxylase biotin carboxyl carrier protein: GR168_16915; acetyl-CoA/propionyl-CoA/long-chain acyl-CoA carboxylase, biotin carboxylase, biotin carboxyl carrier protein: GR168_08605; acetyl-CoA/propionyl-CoA carboxylase carboxyl transferase subunit: GR168_15050.
- Acetyl-CoA => alpha-Isopropylmalate. alpha-Isopropylmalate + CoA <=> Acetyl-CoA + 3-Methyl-2-oxobutanoic acid + H2O (R01213, EC 2.3.3.13). Catalysed by 2-isopropylmalate synthase: leuA (GR168_02360).
- Phosphoenolpyruvate => Pyruvate. Nucleoside triphosphate + Pyruvate <=> NDP + Phosphoenolpyruvate (R02320, EC 2.7.1.40). Catalysed by pyruvate kinase: pyk, GR168_15190.
- Oxaloacetate <=> Phosphoenolpyruvate. GTP + Oxaloacetate <=> GDP + Phosphoenolpyruvate + CO2 (R00431, EC 4.1.1.32). Catalysed by phosphoenolpyruvate carboxykinase (GTP): GR168_20945.
- Oxaloacetate <=> Phosphoenolpyruvate. ITP + Oxaloacetate <=> IDP + Phosphoenolpyruvate + CO2 (R00726, EC 4.1.1.32). Catalysed by phosphoenolpyruvate carboxykinase (GTP): GR168_20945.
- (S)-Malate <=> Fumarate. (S)-Malate <=> Fumarate + H2O (R01082, EC 4.2.1.2). Catalysed by fumarate hydratase, class I: GR168_07785; fumarate hydratase, class II: GR168_07780.
- (S)-Malate <=> Oxaloacetate. (S)-Malate + FAD <=> Oxaloacetate + FADH2 (R01257, EC 1.1.5.4). Catalysed by malate dehydrogenase (quinone): mqo (GR168_10095).
- (S)-Lactate => Acetate. (S)-Lactate + Oxygen <=> Acetate + CO2 + H2O (R00319, EC 1.13.12.4). Catalysed by lactate 2-monooxygenase: GR168_21230.
- (S)-Lactate <=> Pyruvate. (S)-Lactate + NAD+ <=> Pyruvate + NADH + H+ (R00703, EC 1.1.1.27). Catalysed by L-lactate dehydrogenase: GR168_05195.
- Ethanol <=> Acetaldehyde. Ethanol + NADP+ <=> Acetaldehyde + NADPH + H+ (R00746, EC 1.1.1.2). Catalysed by alcohol dehydrogenase (NADP+): GR168_21555.
- Acetaldehyde <=> Acetyl-CoA. Acetaldehyde + CoA + NAD+ <=> Acetyl-CoA + NADH + H+ (R00228, EC 1.2.1.10). Catalysed by acetaldehyde dehydrogenase: GR168_04205, GR168_19975, GR168_23120.
- Acetaldehyde <=> Acetate. Acetaldehyde + NAD+ + H2O <=> Acetate + NADH + H+ (R00710, EC 1.2.1.3). Catalysed by aldehyde dehydrogenase (NAD+): GR168_04440, GR168_07450, GR168_18125.
- Acetaldehyde <=> Acetate. Acetaldehyde + NADP+ + H2O <=> Acetate + NADPH + H+ (R00711, EC 1.2.1.-). Catalysed by aldehyde dehydrogenase: GR168_00915.
- Ethanol <=> Acetaldehyde. Ethanol + NAD+ <=> Acetaldehyde + NADH + H+ (R00754, EC 1.1.1.1). Catalysed by S-(hydroxymethyl)glutathione dehydrogenase / alcohol dehydrogenase: GR168_15065; alcohol dehydrogenase, propanol-preferring: GR168_12470.
- (R)-S-Lactoylglutathione => (R)-Lactate. (R)-S-Lactoylglutathione + H2O <=> Glutathione + (R)-Lactate (R01736, EC 3.1.2.6). Catalysed by hydroxyacylglutathione hydrolase: GR168_10940.

Other genes on the map
- GR168_07480: alpha-hydroxy-acid oxidizing enzyme [K29125; EC 1.1.5.15]

Modules complete in this genome
- Phosphate acetyltransferase-acetate kinase pathway, acetyl-CoA => acetate (M00579)
- CAM (Crassulacean acid metabolism), dark (M00168)
- Pyruvate oxidation, pyruvate => acetyl-CoA (M00307)
